Sphingolipid metabolism in Homo sapiens
Subsystem of blankName (saracardoso/Metabolic_Models), a genome-scale metabolic model of Homo sapiens. It holds 120 reactions and 134 genes.

reaction | equation | compartment | EC | gene rule | PMID
MAR00738 | H+ + palmitoyl-CoA + serine → 3-dehydrosphinganine + CO2 + CoA | cytosol | 2.3.1.50 | SPTLC1 and SPTLC2 and SPTLC3 | 17023427, 9363775, 17331073, 11242114, 10722674, 12704216, 1317856 Closed in the default model.
MAR00741 | 3-dehydrosphinganine + H+ + NADPH → NADP+ + sphinganine | cytosol | 1.1.1.102 | KDSR | 15328338, 1317856 Closed in the default model.
MAR00744 | ATP + sphinganine → ADP + H+ + sphinganine-1-phosphate | cytosol | 2.7.1.91 | SPHK2 or DBP or SPHK1 | 10947957, 10751414, 10802064, 11410609, 2061324 Closed in the default model.
MAR00746 | H2O + sphinganine-1-phosphate → Pi + sphinganine | cytosol | 3.1.3.4 | PLPP1 or LPIN2 or LPIN3 or LPIN1 or PLPP2 or PLPP3 | 12411432, 12815058, 7575445 Closed in the default model.
MAR00750 | sphinganine + acyl-CoA pool → CoA + dihydroceramide pool + H+ | cytosol | 2.3.1.24 | CERS4 or CERS5 or CERS2 or CERS3 or CERS6 or CERS1 | 16793762, 16100120, 18165233, 1317856, 9655376
MAR00753 | dihydroceramide pool + H2O → sphinganine + fatty acid pool | cytosol | 3.5.1.23 | ACER3 or ASAH1 or ACER1 or ACER2 or ASAH2 | 12133002, 4475632, 5810070 Closed in the default model.
MAR00754 | dihydroceramide pool + H+ + NADPH + O2 → ceramide pool + 2 H2O + NADP+ | cytosol | 1.14.-.- | DEGS1 or DEGS2 | 11937514, 9188692, 16137923, 9312549, 9677340, 8449895, 10880336, 10722759, 11937514, 8449895, 11937514, 10722759, 11937514, 8449895, 10880336, 10722759, 10880336 Closed in the default model.
MAR00736 | ceramide pool + PC-LD pool → 1,2-diacylglycerol-LD-PC pool + SM pool | cytosol | 2.7.8.27 | SGMS2 or SGMS1 | 17449912, 14685263, 19233134, 4339164, 4817756, 17982138
MAR00795 | H2O + SM pool → ceramide pool + H+ + phosphocholine | cytosol | 3.1.4.12 | SMPD3 or SMPD2 or SMPD4 or SMPD1 or ENPP7 | 10823942, 12885774, 37279
MAR00758 | ceramide pool + CoA + H+ → sphingosine + acyl-CoA pool | cytosol | 2.3.1.24 | CERS4 or CERS5 or CERS2 or CERS3 or CERS6 or CERS1 | 17713573, 1317856, 9655376
MAR00773 | ATP + sphingosine → ADP + H+ + sphingosine-1-phosphate | cytosol | 2.7.1.91 | SPHK2 or DBP or SPHK1 | 10947957, 10751414, 10802064, 11410609, 2061324
MAR00775 | H2O + sphingosine-1-phosphate → Pi + sphingosine | cytosol | 3.1.3.4 | PLPP1 or LPIN2 or LPIN3 or LPIN1 or PLPP2 or PLPP3 | 9705349 Closed in the default model.
MAR00779 | sphingosine-1-phosphate → ethanolamine-phosphate + hexadecenal | cytosol | 4.1.2.27 | SGPL1 | 18558101, 11018465, 2061324, 5432798
MAR00748 | ethanolamine-phosphate + hexadecanal → sphinganine-1-phosphate | cytosol | 4.1.2.27 | SGPL1 | 8558101, 11018465, 2061324, 5432798
MAR00781 | H+ + hexadecenal + NADPH → hexadecanal + NADP+ | cytosol | 1.3.1.27 | - | -
MAR00760 | ATP + ceramide pool → ADP + ceramide-1P pool + H+ | cytosol | 2.7.1.138 | CERK | 11956206
MAR00767 | ceramide-1P pool + H2O → ceramide pool + Pi | cytosol | 3.1.3.4 | PLPP1 or LPIN2 or PLPPR2 or PLPPR4 or PLPPR3 or LPIN3 or LPIN1 or PLPP2 or PLPP5 or PLPP3 or PLPP4 | 8403799
MAR00761 | ceramide pool + UDP-glucose → glucosylceramide pool + H+ + UDP | cytosol | 2.4.1.80 | UGCG | 10856719
MAR00762 | glucosylceramide pool + H2O → ceramide pool + glucose | cytosol | 3.2.1.45 | GBA2 or GBA1 or GBA3 | 12133002, 4475632, 5810070
MAR08245 | H2O + SM pool → sphingosylphosphorylcholine + fatty acid pool | cytosol | - | - | - Closed in the default model.
MAR08246 | H2O + sphingosylphosphorylcholine → H+ + phosphocholine + sphingosine | cytosol | 3.1.4.12 | SMPD3 or SMPD2 or SMPD4 or SMPD1 or ENPP7 | -
MAR08219 | dihydroceramide pool + NADP+ → ceramide pool + H+ + NADPH | cytosol | - | DEGS1 or DEGS2 | -
MAR08220 | dihydroceramide pool + FAD → ceramide pool + FADH2 | cytosol | - | DEGS1 or DEGS2 | - Closed in the default model.
MAR03238: RE2675C | dihydroceramide pool + H+ + NADH + O2 → ceramide pool + 2 H2O + NAD+ | cytosol | - | - | 10722759, 10880336, 11937514, 8449895 Closed in the default model.
MAR00763 | CDP-choline + ceramide pool → CMP + H+ + SM pool | endoplasmic reticulum | 2.7.8.3 | - | 10856719, 13610834 Closed in the default model.
MAR00783 | H2O + sphingosine-1-phosphate → Pi + sphingosine | extracellular | 3.1.3.4 | PLPP1 or PLPP2 or PLPP3 | 9705349 Closed in the default model.
MAR08147 | glucosylceramide pool + UDP-galactose → H+ + LacCer pool + UDP | Golgi apparatus | 2.4.1.- | B3GNT3 | -
MAR08148 | LacCer pool + UDP-galactose → globotriaosylceramide + H+ + UDP | Golgi apparatus | 2.4.1.228 | A4GALT | -
MAR08149 | globotriaosylceramide + UDP-N-acetyl-D-galactosamine → globoside + H+ + UDP | Golgi apparatus | 2.4.1.79 | B3GALNT1 | -
MAR08150 | globoside + UDP-galactose → galactosylgloboside + H+ + UDP | Golgi apparatus | 2.4.1.- | B3GALT5 | -
MAR08151 | galactosylgloboside + UDP-N-acetylglucosamine → glcnac-gal-globoside + H+ + UDP | Golgi apparatus | 2.4.1.- | B3GNT3 | -
MAR08152 | glcnac-gal-globoside + UDP-galactose → gal-glcnac-gal-globoside + H+ + UDP | Golgi apparatus | 2.4.1.- | B3GNT3 | -
MAR08155 | CMP-N-acetylneuraminate + galactosylgloboside → CMP + H+ + sialyl-galactosylgloboside | Golgi apparatus | 2.4.99.4 | ST3GAL1 or ST3GAL4 or ST3GAL2 | -
MAR08156 | CMP-N-acetylneuraminate + sialyl-galactosylgloboside → CMP + H+ + sialyl(1,3)-sialyl(2,6)-galactosylgloboside | Golgi apparatus | 2.4.99.- | ST6GALNAC2 | -
MAR08159 | CMP-N-acetylneuraminate + sialyl-galactosylgloboside → CMP + H+ + sialyl(2,3)-sialyl(2,6)-galactosylgloboside | Golgi apparatus | 2.4.99.- | ST6GALNAC2 | -
MAR08162 | CMP-N-acetylneuraminate + sialyl-galactosylgloboside → CMP + disialylgalactosylgloboside + H+ | Golgi apparatus | 2.4.99.8 | ST8SIA1 | - Closed in the default model.
MAR08221 | galactosylgloboside + GDP-L-fucose → fucosyl-galactosylgloboside + GDP + H+ | Golgi apparatus | 2.4.1.69 | FUT1 or FUT2 | - Closed in the default model.
MAR08194 | globoside + N-acetylgalactosamine → beta-GalNAc-globoside + H2O | Golgi apparatus | 2.4.1.- | B3GNT3 | -
MAR08198 | globoside + UDP-N-acetyl-D-galactosamine → alpha-GalNAc-globoside + H+ + UDP | Golgi apparatus | 2.4.1.88 | GBGT1 | -
MAR08249 | globotriaosylceramide + UDP-galactose → galthcrm heparan sulfate + H+ + UDP | Golgi apparatus | 2.4.1.- | B3GNT3 | -
MAR08250 | galthcrm heparan sulfate + UDP-galactose → galgalthcrm heparan sulfate + H+ + UDP | Golgi apparatus | 2.4.1.- | B3GNT3 | -
MAR08251 | galgalthcrm heparan sulfate + UDP-galactose → galgalgalthcrm heparan sulfate + H+ + UDP | Golgi apparatus | 2.4.1.- | B3GNT3 | -
MAR08165 | LacCer pool + UDP-N-acetyl-D-galactosamine → GA2 + H+ + UDP | Golgi apparatus | 2.4.1.92 | B4GALNT1 | - Closed in the default model.
MAR08166 | GA2 + UDP-galactose → GA1 + H+ + UDP | Golgi apparatus | 2.4.1.62 | B3GALT4 | -
MAR08167 | CMP-N-acetylneuraminate + GA1 → CMP + GM1b + H+ | Golgi apparatus | 2.4.99.4 | ST3GAL1 or ST3GAL4 or ST3GAL2 | -
MAR08168 | CMP-N-acetylneuraminate + GM1b → CMP + GD1alpha + H+ | Golgi apparatus | 2.4.99.-, 2.4.99.7 | ST6GALNAC5 or ST6GALNAC4 or ST6GALNAC6 or ST6GALNAC3 | -
MAR08169 | CMP-N-acetylneuraminate + GD1alpha → CMP + GT1aalpha + H+ | Golgi apparatus | 2.4.99.- | ST6GALNAC2 | -
MAR08170 | CMP-N-acetylneuraminate + GT1aalpha → CMP + GQ1balpha + H+ | Golgi apparatus | 2.4.99.- | ST6GALNAC2 | -
MAR08171 | CMP-N-acetylneuraminate + GM1b → CMP + GD1c + H+ | Golgi apparatus | 2.4.99.- | ST8SIA5 | 9199191 Closed in the default model.
MAR08172 | CMP-N-acetylneuraminate + GA2 → CMP + GM2alpha + H+ | Golgi apparatus | 2.4.99.- | ST6GALNAC2 | -
MAR08173 | GM2alpha + UDP-galactose → GM1alpha + H+ + UDP | Golgi apparatus | 2.4.1.- | B3GNT3 | -
MAR08174 | CMP-N-acetylneuraminate + GM1alpha → CMP + GD1beta + H+ | Golgi apparatus | 2.4.99.- | ST6GALNAC2 | -
MAR08184 | CMP-N-acetylneuraminate + LacCer pool → CMP + GM3 + H+ | Golgi apparatus | 2.4.99.9 | ST3GAL5 | -
MAR08179 | CMP-N-acetylneuraminate + GM3 → CMP + GD3 + H+ | Golgi apparatus | - | ST8SIA1 | -
MAR08180 | CMP-N-acetylneuraminate + GD3 → CMP + GT3 + H+ | Golgi apparatus | 2.4.99.- | ST8SIA5 | 9199191
MAR08192 | GT3 + UDP-N-acetyl-D-galactosamine → GT2 + H+ + UDP | Golgi apparatus | 2.4.1.92 | B4GALNT1 | -
MAR08187 | GT2 + UDP-galactose → GT1c + H+ + UDP | Golgi apparatus | 2.4.1.62 | B3GALT4 | -
MAR08176 | CMP-N-acetylneuraminate + GT1c → CMP + GQ1c + H+ | Golgi apparatus | 2.4.99.- | ST6GALNAC2 | -
MAR08177 | CMP-N-acetylneuraminate + GQ1c → CMP + GP1c + H+ | Golgi apparatus | 2.4.99.- | ST8SIA5 | 1606358
MAR08183 | CMP-N-acetylneuraminate + GQ1c → CMP + GP1calpha + H+ | Golgi apparatus | 2.4.99.- | ST8SIA5 | - Closed in the default model.
MAR08228 | acetyl-CoA + GT3 → 9-O-acetylated-GT3 + CoA | Golgi apparatus | - | SLC33A1 | -
MAR08191 | GD3 + UDP-N-acetyl-D-galactosamine → GD2 + H+ + UDP | Golgi apparatus | 2.4.1.92 | B4GALNT1 | -
MAR08186 | GD2 + UDP-galactose → GD1b + H+ + UDP | Golgi apparatus | 2.4.1.62 | B3GALT4 | -
MAR08189 | CMP-N-acetylneuraminate + GD1b → CMP + GT1b + H+ | Golgi apparatus | 2.4.99.4 | ST3GAL1 or ST3GAL4 or ST3GAL2 | -
MAR08178 | CMP-N-acetylneuraminate + GT1b → CMP + GQ1balpha + H+ | Golgi apparatus | 2.4.99.- | ST6GALNAC6 | -
MAR08181 | CMP-N-acetylneuraminate + GT1b → CMP + GQ1b + H+ | Golgi apparatus | 2.4.99.- | ST8SIA5 | 9199191 Closed in the default model.
MAR08226 | acetyl-CoA + GD3 → 9-O-acetylated-GD3 + CoA | Golgi apparatus | - | SLC33A1 | -
MAR08190 | GM3 + UDP-N-acetyl-D-galactosamine → GM2 + H+ + UDP | Golgi apparatus | 2.4.1.92 | B4GALNT1 | - Closed in the default model.
MAR08185 | GM2 + UDP-galactose → GM1 + H+ + UDP | Golgi apparatus | 2.4.1.62 | B3GALT4 | -
MAR08188 | CMP-N-acetylneuraminate + GM1 → CMP + GD1a + H+ | Golgi apparatus | 2.4.99.4 | ST3GAL1 or ST3GAL4 or ST3GAL2 | -
MAR08175 | CMP-N-acetylneuraminate + GD1a → CMP + GT1aalpha + H+ | Golgi apparatus | 2.4.99.- | ST6GALNAC6 | -
MAR08182 | CMP-N-acetylneuraminate + GD1a → CMP + GT1a + H+ | Golgi apparatus | 2.4.99.- | ST8SIA5 | 9199191 Closed in the default model.
MAR08197 | beta-GalNAc-globoside + H+ + UDP → globoside + UDP-N-acetyl-D-galactosamine | lysosome | - | - | -
MAR08201 | alpha-GalNAc-globoside + H+ + UDP → globoside + UDP-N-acetyl-D-galactosamine | lysosome | 3.2.1.49 | NAGA | -
MAR00786 | H2O + LacCer pool → galactose + glucosylceramide pool | lysosome | 3.2.1.23 | LCT and GLB1L and GLB1 and TMPPE | - Closed in the default model.
MAR08206 | D-galactosyl-N-acylsphingosine + PAPS → H+ + PAP + sulfatide galactocerebroside | Golgi apparatus | 2.8.2.11 | GAL3ST1 | -
MAR08209 | H2O + sulfatide galactocerebroside → D-galactosyl-N-acylsphingosine + H+ + sulfate | lysosome | - | ARSA | -
MAR08210 | D-galactosyl-N-acylsphingosine + H2O → ceramide pool + galactose | lysosome | 3.2.1.46 | GALC | - Closed in the default model.
MAR08211 | ceramide pool + H2O → sphingosine + fatty acid pool | lysosome | - | ASAH1 | -
MAR08212 | digalactosylceramide + PAPS → digalactosylceramidesulfate + H+ + PAP | Golgi apparatus | 2.8.2.11 | GAL3ST1 | - Closed in the default model.
MAR08217 | digalactosylceramide + H2O → D-galactosyl-N-acylsphingosine + galactose | lysosome | 3.2.1.22 | GLA | -
MAR08224 | acetyl-CoA + GD3 → 9-O-acetylated-GD3 + CoA | cytosol | - | SLC33A1 | -
MAR08227 | acetyl-CoA + GT3 → 9-O-acetylated-GT3 + CoA | cytosol | - | SLC33A1 | -
MAR08233 | H2O + sphinganine-1-phosphate → Pi + sphinganine | endoplasmic reticulum | 3.1.3.- | SGPP1 | -
MAR08235 | H2O + sphingosine-1-phosphate → Pi + sphingosine | endoplasmic reticulum | 3.1.3.- | SGPP1 | -
MAR08238 | H2O + sphingosine-1-phosphate → ethanolamine-phosphate + H+ + palmitate | endoplasmic reticulum | 4.1.2.27 | SGPL1 | -
MAR08248 | ceramide pool + UDP-glucose → glucosylceramide pool + H+ + UDP | endoplasmic reticulum | 2.4.1.80 | UGCG | -
MAR00765 | glucosylceramide pool + UDP-galactose → H+ + LacCer pool + UDP | endoplasmic reticulum | 2.4.1.- | GLT8D1 or B4GALT7 or PIGV or PIGB or POMGNT1 or B4GALT1 or UGGT2 or GALNTL5 or GALNT7 or B4GALT2 or A4GNT or B4GALT6 or PIGZ or GLT8D2 or B4GALT4 or GCNT7 or STT3A or UGGT1 or B4GALNT3 or PIGM or OGT or GBGT1 or B3GNT7 or B4GALT5 or B4GALT3 or B3GALT2 or B3GALNT2 or POGLUT1 or STT3B or B4GALNT2 or MGAT5B or B3GNT2 or B3GALT1 or FUT9 or POFUT3 or QTGAL or B3GNT4 or B3GNT5 or B3GNT8 or B3GNT3 or FUT7 or B4GALNT4 or B3GALT5 or B3GLCT or ALG1L1P or FUT4 or POFUT4 or B3GNT6 or GLT6D1 or MGAT4D or B3GNT9 or ALG1L2 | 10856719
MAR01351: Beta-1, 4 N-Acetylgalactosaminyltransferase | UDP-N-acetyl-D-galactosamine + Galactosyl Glucosyl Ceramide → GA2 + H+ + UDP | Golgi apparatus | 2.4.1.92 | B4GALNT1 | 1601877, 8702839
MAR12036: Beta-Galactosidase, Lysosomal | H2O + Ganglioside Gm1 → galactose + GM2 | lysosome | - | CTSA or GALNS or GLB1 or GM2A or PSAP or NEU1 | - Closed in the default model.
MAR12061: Hexosaminidase A, Lysosomal | GM2 + H2O → GM3 + N-acetylgalactosamine | lysosome | - | HEXB and GM2A and HEXA | -
MAR12065: Sialidase, Lysosomal (Neu1) | GM3 + H2O → N-acetylneuraminate + Galactosyl Glucosyl Ceramide | lysosome | - | CTSA and GALNS and GLB1 and NEU1 | -
MAR12037: Beta-Galactosidase, Lysosomal | H2O + GA1 → galactose + GA2 | lysosome | - | CTSA or GALNS or GLB1 or GM2A or PSAP or NEU1 | -
MAR12064: Hexosaminidase A;Lysosomal Or Hexosaminidase B;Lysosomal | H2O + GA2 → N-acetylgalactosamine + Galactosyl Glucosyl Ceramide | lysosome | - | (HEXB and GM2A and HEXA) or (HEXB and GM2A) | -
MAR12038: Beta-Galactosidase, Lysosomal | H2O + GD1b → galactose + GD2 | lysosome | - | GLB1 | -
MAR12062: Hexosaminidase A, Lysosomal | H2O + GD2 → N-acetylgalactosamine + GD3 | lysosome | - | HEXB and HEXA | -
MAR12053: Alpha-Galactosidase, Lysosomal | globotriaosylceramide + H2O → galactose + Galactosyl Glucosyl Ceramide | lysosome | - | GLA and PSAP | -
MAR12066: Sialidase, Cytosol (Neu2) | GD1a + H2O → N-acetylneuraminate + Ganglioside Gm1 | cytosol | - | NEU2 | -
MAR12068: Sialidase, Cytosol (Neu2) | H2O + Ganglioside Gm1 → GA1 + N-acetylneuraminate | cytosol | - | NEU2 | -
MAR12067: Sialidase, Cytosol (Neu2) | GD1b + H2O → N-acetylneuraminate + Ganglioside Gm1 | cytosol | - | NEU2 | - Closed in the default model.
MAR12069: Sialidase, Plasma Membrane (Neu3) | GD1c + H2O → N-acetylneuraminate + GM1b | extracellular | - | - | - Closed in the default model.
MAR12078: Sialidase, Plasma Membrane (Neu3) | H2O + GM1b → N-acetylneuraminate + GA1 | extracellular | - | NEU3 | - Closed in the default model.
MAR12071: Sialidase, Plasma Membrane (Neu3) | H2O + GD1a → N-acetylneuraminate + Ganglioside Gm1 | extracellular | - | NEU3 | - Closed in the default model.
MAR12075: Sialidase, Plasma Membrane (Neu3) | GQ1b + H2O → N-acetylneuraminate + GT1b | extracellular | - | NEU3 | - Closed in the default model.
MAR12073: Sialidase, Plasma Membrane (Neu3) | H2O + GT1b → N-acetylneuraminate + GD1b | extracellular | - | NEU3 | - Closed in the default model.
MAR12072: Sialidase, Plasma Membrane (Neu3) | H2O + GD1b → N-acetylneuraminate + Ganglioside Gm1 | extracellular | - | NEU3 | - Closed in the default model.
MAR12076: Sialidase, Plasma Membrane (Neu3) | H2O + GD2 → GM2 + N-acetylneuraminate | extracellular | - | NEU3 | - Closed in the default model.
MAR12063: Hexosaminidase A, Plasma Membrane | H2O + GM2 → N-acetylgalactosamine + GM3 | extracellular | - | HEXB and GM2A and HEXA | -
MAR12070: Sialidase, Plasma Membrane (Neu3) | H2O + GM3 → N-acetylneuraminate + Galactosyl Glucosyl Ceramide | extracellular | - | NEU3 | - Closed in the default model.
MAR12035: Beta-Galactosidase, Plasma Membrane | H2O + Galactosyl Glucosyl Ceramide → galactose + glucosylceramide pool | extracellular | - | GLB1 | -
MAR00766 | galactose + glucosylceramide pool → H2O + LacCer pool | extracellular | 3.2.1.23 | LCT or GLB1L or GLB1 | 12133002, 4475632, 5810070
MAR12050: Beta-Glucosidase, Plasma Membrane (Gba2) | glucosylceramide pool + H2O → glucose + ceramide pool | extracellular | - | GBA2 | -
MAR12040: Ceramide Diffusion | ceramide pool [extracellular] → ceramide pool [cytosol] | several | - | - | - Closed in the default model.
MAR12079: Sphingomyelin Synthase 2 | PC-LD pool + ceramide pool → SM pool + 1,2-diacylglycerol-LD-PC pool | extracellular | - | SGMS2 | - Closed in the default model.
MAR12087: Alpha-N-Acetylneuraminate Alpha-2, 8-Sialyltransferase | GM3 + CMP-N-acetylneuraminate → CMP + H+ + GD3 | extracellular | - | ST8SIA4 | -
MAR12074: Sialidase, Plasma Membrane (Neu3) | H2O + GD3 → N-acetylneuraminate + GM3 | extracellular | - | NEU3 | - Closed in the default model.
MAR00735 | ceramide pool + PC-LD pool → SM pool + 1,2-diacylglycerol-LD-PC pool | Golgi apparatus | 2.7.8.27 | SGMS2 or SGMS1 | 17449912, 14976195, 14685263, 4339164, 4817756
MAR08242 | H2O + SM pool → ceramide pool + H+ + phosphocholine | Golgi apparatus | 3.1.4.12 | SMPD3 | -
MAR12080: Sphingomyelin Synthase | ceramide pool + PC-LD pool → SM pool + 1,2-diacylglycerol-LD-PC pool | nucleus | - | - | -
MAR12086: Neutral Sphingomyelinase | H2O + SM pool → H+ + ceramide pool + phosphocholine | nucleus | - | SMPD3 | -

Genes: SGMS2, SGMS1, SPTLC1, SPTLC2, SPTLC3, KDSR, SPHK2, DBP, SPHK1, PLPP1, LPIN2, LPIN3, LPIN1, PLPP2, PLPP3, SGPL1, CERS4, CERS5, CERS2, CERS3, CERS6, CERS1, ACER3, ASAH1, ACER1, ACER2, ASAH2, DEGS1, DEGS2, CERK, UGCG, GBA2, GBA1, GBA3, GLT8D1, B4GALT7, PIGV, PIGB, POMGNT1, B4GALT1, UGGT2, GALNTL5, GALNT7, B4GALT2, A4GNT, B4GALT6, PIGZ, GLT8D2, B4GALT4, GCNT7, STT3A, UGGT1, B4GALNT3, PIGM, OGT, GBGT1, B3GNT7, B4GALT5, B4GALT3, B3GALT2, B3GALNT2, POGLUT1, STT3B, B4GALNT2, MGAT5B, B3GNT2, B3GALT1, FUT9, POFUT3, QTGAL, B3GNT4, B3GNT5, B3GNT8, B3GNT3, FUT7, B4GALNT4, B3GALT5, B3GLCT, ALG1L1P, FUT4, POFUT4, B3GNT6, GLT6D1, MGAT4D, B3GNT9, ALG1L2, LCT, GLB1L, GLB1, PLPPR2, PLPPR4, PLPPR3, PLPP5, PLPP4, SMPD3, SMPD2, SMPD4, SMPD1, ENPP7, A4GALT, B3GALNT1, ST3GAL1, ST3GAL4, ST3GAL2, ST6GALNAC2, ST8SIA1, B4GALNT1, B3GALT4, ST6GALNAC5, ST6GALNAC4, ST6GALNAC6, ST6GALNAC3, ST8SIA5, ST3GAL5, NAGA, TMPPE, GAL3ST1, ARSA, GALC, GLA, FUT1, FUT2, SLC33A1, SGPP1, CTSA, GALNS, GM2A, PSAP, NEU1, HEXB, HEXA, NEU2, NEU3, ST8SIA4